Transport, periplasmatic in Escherichia coli P0305260 4 (part 6 of 6)
Subsystem of AGORA2 Escherichia coli P0305260 4, a genome-scale metabolic model of Escherichia coli P0305260 4, version 2.01. It holds 1142 reactions.

962. Glucuronate transport in via proton symport SCH 488128, periplasmatic (SCH_488128t2pp)
   H+ [periplasm] + SCH 488128 [periplasm] → H+ [cytosol] + SCH 488128 [cytosol]

963. SCH 57871 Glucuronide diffusion extracellular to periplasm (SCH_57871_GLCtex)
   SCH 57871 Glucuronide [extracellular space] ⇌ SCH 57871 Glucuronide [periplasm]

964. Glucuronate transport in via proton symport SCH 57871 Glucuronide, periplasmatic (SCH_57871_GLCt2pp)
   H+ [periplasm] + SCH 57871 Glucuronide [periplasm] → H+ [cytosol] + SCH 57871 Glucuronide [cytosol]

965. beta-glucuronidase reaction product export SCH 57871, periplasmatic (SCH_57871tepp)
   SCH 57871 [cytosol] → SCH 57871 [periplasm]

966. SCH 57871 diffusion extracellular to periplasm (SCH_57871tex)
   SCH 57871 [extracellular space] ⇌ SCH 57871 [periplasm]

967. selenite diffusion extracellular to periplasm (SELNItex)
   selenite [extracellular space] ⇌ selenite [periplasm]

968. selenate diffusion extracellular to periplasm (SELtex)
   selenate [extracellular space] ⇌ selenate [periplasm]

969. D-serine diffusion extracellular to periplasm (SER_Dtex)
   D-serine [extracellular space] ⇌ D-serine [periplasm]

970. d_Serine transport via proton symport, periplasmatic (DSERt2rpp)
   H+ [periplasm] + D-serine [periplasm] ⇌ H+ [cytosol] + D-serine [cytosol]

971. L-serine diffusion extracellular to periplasm (SER_Ltex)
   L-serine [extracellular space] ⇌ L-serine [periplasm]

972. Major Facilitator (Mfs) Tcdb:2.A.18.8.1, periplasmatic (r2471pp)
   H+ [periplasm] + L-serine [periplasm] → H+ [cytosol] + L-serine [cytosol]

973. Major Facilitator (Mfs) Tcdb:2.A.1.44.1, periplasmatic (r2526pp)
   L-serine [periplasm] ⇌ L-serine [cytosol]

974. Nw 1689 Acyl Glucuronide diffusion extracellular to periplasm (SFND_1689_GLCtex)
   Nw 1689 Acyl Glucuronide [extracellular space] ⇌ Nw 1689 Acyl Glucuronide [periplasm]

975. Glucuronate transport in via proton symport Nw 1689 Acyl Glucuronide, periplasmatic (SFND_1689_GLCt2pp)
   H+ [periplasm] + Nw 1689 Acyl Glucuronide [periplasm] → H+ [cytosol] + Nw 1689 Acyl Glucuronide [cytosol]

976. beta-glucuronidase reaction product export Nw 1689 (N-Dealkylated Safinamide), periplasmatic (SFND_1689tepp)
   Nw 1689 (N-Dealkylated Safinamide) [cytosol] → Nw 1689 (N-Dealkylated Safinamide) [periplasm]

977. Nw 1689 (N-Dealkylated Safinamide) diffusion extracellular to periplasm (SFND_1689tex)
   Nw 1689 (N-Dealkylated Safinamide) [extracellular space] ⇌ Nw 1689 (N-Dealkylated Safinamide) [periplasm]

978. Sulfathiazole Glucuronide diffusion extracellular to periplasm (SFTZ_GLCtex)
   Sulfathiazole Glucuronide [extracellular space] ⇌ Sulfathiazole Glucuronide [periplasm]

979. Glucuronate transport in via proton symport Sulfathiazole Glucuronide, periplasmatic (SFTZ_GLCt2pp)
   H+ [periplasm] + Sulfathiazole Glucuronide [periplasm] → H+ [cytosol] + Sulfathiazole Glucuronide [cytosol]

980. beta-glucuronidase reaction product export Sulfathiazole, periplasmatic (SFTZtepp)
   Sulfathiazole [cytosol] → Sulfathiazole [periplasm]

981. Sulfathiazole diffusion extracellular to periplasm (SFTZtex)
   Sulfathiazole [extracellular space] ⇌ Sulfathiazole [periplasm]

982. Siroheme diffusion extracellular to periplasm (SHEMEtex)
   Siroheme [extracellular space] ⇌ Siroheme [periplasm]

983. Siroheme transport via ABC system, periplasmatic (SHEMEabcpp)
   ATP [cytosol] + H2O [cytosol] + Siroheme [periplasm] → ADP [cytosol] + H+ [cytosol] + phosphate [cytosol] + Siroheme [cytosol]

984. simvastatin-acyl-glucuronide diffusion extracellular to periplasm (SIMVGLUCtex)
   simvastatin-acyl-glucuronide [extracellular space] ⇌ simvastatin-acyl-glucuronide [periplasm]

985. Glucuronate transport in via proton symport simvastatin-acyl-glucuronide, periplasmatic (SIMVGLUCt2pp)
   H+ [periplasm] + simvastatin-acyl-glucuronide [periplasm] → H+ [cytosol] + simvastatin-acyl-glucuronide [cytosol]

986. 2-Sulfamoylacetylphenol Glucuronide diffusion extracellular to periplasm (SMAP_GLCtex)
   2-Sulfamoylacetylphenol Glucuronide [extracellular space] ⇌ 2-Sulfamoylacetylphenol Glucuronide [periplasm]

987. Glucuronate transport in via proton symport 2-Sulfamoylacetylphenol Glucuronide, periplasmatic (SMAP_GLCt2pp)
   H+ [periplasm] + 2-Sulfamoylacetylphenol Glucuronide [periplasm] → H+ [cytosol] + 2-Sulfamoylacetylphenol Glucuronide [cytosol]

988. beta-glucuronidase reaction product export 2-Sulfamoylacetylphenol, periplasmatic (SMAPtepp)
   2-Sulfamoylacetylphenol [cytosol] → 2-Sulfamoylacetylphenol [periplasm]

989. 2-Sulfamoylacetylphenol diffusion extracellular to periplasm (SMAPtex)
   2-Sulfamoylacetylphenol [extracellular space] ⇌ 2-Sulfamoylacetylphenol [periplasm]

990. beta-glucuronidase reaction product export simvastatin dihydroxy acid form, periplasmatic (SMVACIDtepp)
   simvastatin dihydroxy acid form [cytosol] → simvastatin dihydroxy acid form [periplasm]

991. simvastatin dihydroxy acid form diffusion extracellular to periplasm (SMVACIDtex)
   simvastatin dihydroxy acid form [extracellular space] ⇌ simvastatin dihydroxy acid form [periplasm]

992. SN38 glucuronide diffusion extracellular to periplasm (SN38Gtex)
   SN38 glucuronide [extracellular space] ⇌ SN38 glucuronide [periplasm]

993. Glucuronate transport in via proton symport SN38 glucuronide, periplasmatic (SN38Gt2pp)
   H+ [periplasm] + SN38 glucuronide [periplasm] → H+ [cytosol] + SN38 glucuronide [cytosol]

994. beta-glucuronidase reaction product export SN-38 (active metabolite of irinotecan), periplasmatic (SN38tepp)
   SN-38 [cytosol] → SN-38 [periplasm]

995. SN-38 diffusion extracellular to periplasm (SN38tex)
   SN-38 [extracellular space] ⇌ SN-38 [periplasm]

996. sulfate diffusion extracellular to periplasm (SO4tex)
   sulfate [extracellular space] ⇌ sulfate [periplasm]

997. sulfate transport in via proton symport, periplasmatic (SO4t2pp)
   H+ [periplasm] + sulfate [periplasm] ⇌ H+ [cytosol] + sulfate [cytosol]

998. sulfate transport via ABC system, periplasmatic (SULabcpp), EC 3.6.3.25
   ATP [cytosol] + H2O [cytosol] + sulfate [periplasm] → ADP [cytosol] + H+ [cytosol] + phosphate [cytosol] + sulfate [cytosol]

999. Spermidine diffusion extracellular to periplasm (SPMDtex)
   Spermidine [extracellular space] ⇌ Spermidine [periplasm]

1000. spermidine transport via ABC system, periplasmatic (SPMDabcpp), EC 3.6.3.31
   ATP [cytosol] + H2O [cytosol] + Spermidine [periplasm] → ADP [cytosol] + H+ [cytosol] + phosphate [cytosol] + Spermidine [cytosol]

1001. Sulfinpyrazone Glucuronide diffusion extracellular to periplasm (SPZ_GLCtex)
   Sulfinpyrazone Glucuronide [extracellular space] ⇌ Sulfinpyrazone Glucuronide [periplasm]

1002. Glucuronate transport in via proton symport Sulfinpyrazone Glucuronide, periplasmatic (SPZ_GLCt2pp)
   H+ [periplasm] + Sulfinpyrazone Glucuronide [periplasm] → H+ [cytosol] + Sulfinpyrazone Glucuronide [cytosol]

1003. Sulfinpyrazone Sulfone Glucuronide diffusion extracellular to periplasm (SPZ_SFN_GLCtex)
   Sulfinpyrazone Sulfone Glucuronide [extracellular space] ⇌ Sulfinpyrazone Sulfone Glucuronide [periplasm]

1004. Glucuronate transport in via proton symport Sulfinpyrazone Sulfone Glucuronide, periplasmatic (SPZ_SFN_GLCt2pp)
   H+ [periplasm] + Sulfinpyrazone Sulfone Glucuronide [periplasm] → H+ [cytosol] + Sulfinpyrazone Sulfone Glucuronide [cytosol]

1005. beta-glucuronidase reaction product export Sulfinpyrazone Sulfone, periplasmatic (SPZ_SFNtepp)
   Sulfinpyrazone Sulfone [cytosol] → Sulfinpyrazone Sulfone [periplasm]

1006. Sulfinpyrazone Sulfone diffusion extracellular to periplasm (SPZ_SFNtex)
   Sulfinpyrazone Sulfone [extracellular space] ⇌ Sulfinpyrazone Sulfone [periplasm]

1007. beta-glucuronidase reaction product export Sulfinpyrazone, periplasmatic (SPZtepp)
   Sulfinpyrazone [cytosol] → Sulfinpyrazone [periplasm]

1008. Sulfinpyrazone diffusion extracellular to periplasm (SPZtex)
   Sulfinpyrazone [extracellular space] ⇌ Sulfinpyrazone [periplasm]

1009. Sitagliptin M3 (Ether Glucuronide Conjugate Of A Hydroxylated Derivative) diffusion extracellular to periplasm (STG_M3tex)
   Sitagliptin M3 (Ether Glucuronide Conjugate Of A Hydroxylated Derivative) [extracellular space] ⇌ Sitagliptin M3 (Ether Glucuronide Conjugate Of A Hydroxylated Derivative) [periplasm]

1010. Glucuronate transport in via proton symport Sitagliptin M3 (Ether Glucuronide Conjugate Of A Hydroxylated Derivative), periplasm... <Preview truncated at 128 characters> (STG_M3t2pp)
   H+ [periplasm] + Sitagliptin M3 (Ether Glucuronide Conjugate Of A Hydroxylated Derivative) [periplasm] → H+ [cytosol] + Sitagliptin M3 (Ether Glucuronide Conjugate Of A Hydroxylated Derivative) [cytosol]

1011. Sitagliptin M4 (N-Carbomyl Glucuronide Conjugate) diffusion extracellular to periplasm (STG_M4tex)
   Sitagliptin M4 (N-Carbomyl Glucuronide Conjugate) [extracellular space] ⇌ Sitagliptin M4 (N-Carbomyl Glucuronide Conjugate) [periplasm]

1012. Glucuronate transport in via proton symport Sitagliptin M4 (N-Carbomyl Glucuronide Conjugate), periplasmatic (STG_M4t2pp)
   H+ [periplasm] + Sitagliptin M4 (N-Carbomyl Glucuronide Conjugate) [periplasm] → H+ [cytosol] + Sitagliptin M4 (N-Carbomyl Glucuronide Conjugate) [cytosol]

1013. beta-glucuronidase reaction product export Sitagliptin, periplasmatic (STGtepp)
   Sitagliptin [cytosol] → Sitagliptin [periplasm]

1014. Sitagliptin diffusion extracellular to periplasm (STGtex)
   Sitagliptin [extracellular space] ⇌ Sitagliptin [periplasm]

1015. Stachyose diffusion extracellular to periplasm (STYStex)
   Stachyose [extracellular space] ⇌ Stachyose [periplasm]

1016. stachyose transport via ABC system (import), periplasmatic (STYSabcpp)
   ATP [cytosol] + H2O [cytosol] + Stachyose [periplasm] → ADP [cytosol] + H+ [cytosol] + phosphate [cytosol] + Stachyose [cytosol]

1017. Sucrose diffusion extracellular to periplasm (SUCRtex)
   Sucrose [extracellular space] ⇌ Sucrose [periplasm]

1018. sucrose transport via PEP:Pyr PTS, periplasmatic (SUCptspp)
   Phosphoenolpyruvate [cytosol] + Sucrose [periplasm] → Pyruvate [cytosol] + Sucrose 6-phosphate [cytosol]

1019. sulfoacetate diffusion extracellular to periplasm (SULFACtex)
   sulfoacetate [extracellular space] ⇌ sulfoacetate [periplasm]

1020. sulfoacetate transport via ABC system, periplasmatic (SULFACabcpp)
   ATP [cytosol] + H2O [cytosol] + sulfoacetate [periplasm] → ADP [cytosol] + H+ [cytosol] + phosphate [cytosol] + sulfoacetate [cytosol]

1021. S-4-Hydroxywarfarin Glucuronate diffusion extracellular to periplasm (S_4OH_WARF_GLCtex)
   S-4-Hydroxywarfarin Glucuronate [extracellular space] ⇌ S-4-Hydroxywarfarin Glucuronate [periplasm]

1022. Glucuronate transport in via proton symport S-4-Hydroxywarfarin Glucuronate, periplasmatic (S_4OH_WARF_GLCt2pp)
   S-4-Hydroxywarfarin Glucuronate [periplasm] + H+ [periplasm] → S-4-Hydroxywarfarin Glucuronate [cytosol] + H+ [cytosol]

1023. beta-glucuronidase reaction product export S-4-Hydroxywarfarin, periplasmatic (S_4OH_WARFtepp)
   S-4-Hydroxywarfarin [cytosol] → S-4-Hydroxywarfarin [periplasm]

1024. S-4-Hydroxywarfarin diffusion extracellular to periplasm (S_4OH_WARFtex)
   S-4-Hydroxywarfarin [extracellular space] ⇌ S-4-Hydroxywarfarin [periplasm]

1025. S-6-Hydroxywarfarin Glucuronate diffusion extracellular to periplasm (S_6OH_WARF_GLCtex)
   S-6-Hydroxywarfarin Glucuronate [extracellular space] ⇌ S-6-Hydroxywarfarin Glucuronate [periplasm]

1026. Glucuronate transport in via proton symport S-6-Hydroxywarfarin Glucuronate, periplasmatic (S_6OH_WARF_GLCt2pp)
   S-6-Hydroxywarfarin Glucuronate [periplasm] + H+ [periplasm] → S-6-Hydroxywarfarin Glucuronate [cytosol] + H+ [cytosol]

1027. beta-glucuronidase reaction product export S-6-Hydroxywarfarin, periplasmatic (S_6OH_WARFtepp)
   S-6-Hydroxywarfarin [cytosol] → S-6-Hydroxywarfarin [periplasm]

1028. S-6-Hydroxywarfarin diffusion extracellular to periplasm (S_6OH_WARFtex)
   S-6-Hydroxywarfarin [extracellular space] ⇌ S-6-Hydroxywarfarin [periplasm]

1029. D-Tagaturonate diffusion extracellular to periplasm (TAGURtex)
   D-Tagaturonate [extracellular space] ⇌ D-Tagaturonate [periplasm]

1030. D-Tagaturonate transport via ABC system, periplasmatic (TAGURabcpp)
   ATP [cytosol] + H2O [cytosol] + D-Tagaturonate [periplasm] → ADP [cytosol] + H+ [cytosol] + phosphate [cytosol] + D-Tagaturonate [cytosol]

1031. N-(2-Methyl-3-Chlorophenyl)-Anthranilic Acid diffusion extracellular to periplasm (TATtex)
   N-(2-Methyl-3-Chlorophenyl)-Anthranilic Acid [extracellular space] ⇌ N-(2-Methyl-3-Chlorophenyl)-Anthranilic Acid [periplasm]

1032. Glucuronate transport in via proton symport N-(2-Methyl-3-Chlorophenyl)-Anthranilic Acid, periplasmatic (TATt2pp)
   H+ [periplasm] + N-(2-Methyl-3-Chlorophenyl)-Anthranilic Acid [periplasm] → H+ [cytosol] + N-(2-Methyl-3-Chlorophenyl)-Anthranilic Acid [cytosol]

1033. Taurine diffusion extracellular to periplasm (TAURtex)
   Taurine [extracellular space] ⇌ Taurine [periplasm]

1034. taurine transport via ABC system, periplasmatic (TAURabcpp), EC 3.6.3.36
   ATP [cytosol] + H2O [cytosol] + Taurine [periplasm] → ADP [cytosol] + H+ [cytosol] + phosphate [cytosol] + Taurine [cytosol]

1035. Troglitazone Glucuronide diffusion extracellular to periplasm (TGZ_GLCtex)
   Troglitazone Glucuronide [extracellular space] ⇌ Troglitazone Glucuronide [periplasm]

1036. Glucuronate transport in via proton symport Troglitazone Glucuronide, periplasmatic (TGZ_GLCt2pp)
   H+ [periplasm] + Troglitazone Glucuronide [periplasm] → H+ [cytosol] + Troglitazone Glucuronide [cytosol]

1037. beta-glucuronidase reaction product export Troglitazone, periplasmatic (TGZtepp)
   Troglitazone [cytosol] → Troglitazone [periplasm]

1038. Troglitazone diffusion extracellular to periplasm (TGZtex)
   Troglitazone [extracellular space] ⇌ Troglitazone [periplasm]

1039. Tetrahydrofolate secretion, periplasmatic (THFtepp)
   5,6,7,8-Tetrahydrofolate [cytosol] → 5,6,7,8-Tetrahydrofolate [periplasm]

1040. 5,6,7,8-Tetrahydrofolate diffusion extracellular to periplasm (THFtex)
   5,6,7,8-Tetrahydrofolate [extracellular space] ⇌ 5,6,7,8-Tetrahydrofolate [periplasm]

1041. Thiamin diffusion extracellular to periplasm (THMtex)
   Thiamin [extracellular space] ⇌ Thiamin [periplasm]

1042. thiamine transport via ABC system, periplasmatic (THMabcpp)
   ATP [cytosol] + H2O [cytosol] + Thiamin [periplasm] → ADP [cytosol] + H+ [cytosol] + phosphate [cytosol] + Thiamin [cytosol]

1043. Thiamine export via diffusion, periplasmatic (THMtepp)
   Thiamin [cytosol] → Thiamin [periplasm]

1044. L-threonine diffusion extracellular to periplasm (THR_Ltex)
   L-threonine [extracellular space] ⇌ L-threonine [periplasm]

1045. L-threonine reversible transport via proton symport, periplasmatic (THRt2rpp)
   H+ [periplasm] + L-threonine [periplasm] ⇌ H+ [cytosol] + L-threonine [cytosol]

1046. beta-glucuronidase reaction product export thiomethyl-sulphoxide-conjugate-acetaminophen, periplasmatic (THSACMPtepp)
   thiomethyl-sulphoxide-conjugate-acetaminophen [cytosol] → thiomethyl-sulphoxide-conjugate-acetaminophen [periplasm]

1047. thiomethyl-sulphoxide-conjugate-acetaminophen diffusion extracellular to periplasm (THSACMPtex)
   thiomethyl-sulphoxide-conjugate-acetaminophen [extracellular space] ⇌ thiomethyl-sulphoxide-conjugate-acetaminophen [periplasm]

1048. Thymidine diffusion extracellular to periplasm (THYMDtex)
   Thymidine [extracellular space] ⇌ Thymidine [periplasm]

1049. Thymidine Transport in via Proton Symport Reversible, periplasmatic (THMDt2rpp)
   H+ [periplasm] + Thymidine [periplasm] ⇌ H+ [cytosol] + Thymidine [cytosol]

1050. Thymidine Transport in via Sodium Symport, periplasmatic (THMDt4pp)
   Sodium [periplasm] + Thymidine [periplasm] → Sodium [cytosol] + Thymidine [cytosol]

1051. beta-glucuronidase reaction product export Tolfenamic Acid 1A, periplasmatic (TLF_A_1Atepp)
   Tolfenamic Acid 1A [cytosol] → Tolfenamic Acid 1A [periplasm]

1052. Tolfenamic Acid 1A diffusion extracellular to periplasm (TLF_A_1Atex)
   Tolfenamic Acid 1A [extracellular space] ⇌ Tolfenamic Acid 1A [periplasm]

1053. beta-glucuronidase reaction product export Tolfenamic Acid 1B, periplasmatic (TLF_A_1Btepp)
   Tolfenamic Acid 1B [cytosol] → Tolfenamic Acid 1B [periplasm]

1054. Tolfenamic Acid 1B diffusion extracellular to periplasm (TLF_A_1Btex)
   Tolfenamic Acid 1B [extracellular space] ⇌ Tolfenamic Acid 1B [periplasm]

1055. beta-glucuronidase reaction product export Tolfenamic Acid 1X, periplasmatic (TLF_A_1Xtepp)
   Tolfenamic Acid 1X [cytosol] → Tolfenamic Acid 1X [periplasm]

1056. Tolfenamic Acid 1X diffusion extracellular to periplasm (TLF_A_1Xtex)
   Tolfenamic Acid 1X [extracellular space] ⇌ Tolfenamic Acid 1X [periplasm]

1057. beta-glucuronidase reaction product export Tolfenamic Acid 2A, periplasmatic (TLF_A_2Atepp)
   Tolfenamic Acid 2A [cytosol] → Tolfenamic Acid 2A [periplasm]

1058. Tolfenamic Acid 2A diffusion extracellular to periplasm (TLF_A_2Atex)
   Tolfenamic Acid 2A [extracellular space] ⇌ Tolfenamic Acid 2A [periplasm]

1059. beta-glucuronidase reaction product export Tolfenamic Acid 2, periplasmatic (TLF_A_2tepp)
   Tolfenamic Acid 2 [cytosol] → Tolfenamic Acid 2 [periplasm]

1060. Tolfenamic Acid 2 diffusion extracellular to periplasm (TLF_A_2tex)
   Tolfenamic Acid 2 [extracellular space] ⇌ Tolfenamic Acid 2 [periplasm]

1061. beta-glucuronidase reaction product export Tolfenamic Acid 3, periplasmatic (TLF_A_3tepp)
   Tolfenamic Acid 3 [cytosol] → Tolfenamic Acid 3 [periplasm]

1062. Tolfenamic Acid 3 diffusion extracellular to periplasm (TLF_A_3tex)
   Tolfenamic Acid 3 [extracellular space] ⇌ Tolfenamic Acid 3 [periplasm]

1063. beta-glucuronidase reaction product export Tolfenamic Acid 4, periplasmatic (TLF_A_4tepp)
   Tolfenamic Acid 4 [cytosol] → Tolfenamic Acid 4 [periplasm]

1064. Tolfenamic Acid 4 diffusion extracellular to periplasm (TLF_A_4tex)
   Tolfenamic Acid 4 [extracellular space] ⇌ Tolfenamic Acid 4 [periplasm]

1065. N-(2-Hydroxymethyl-3-Chlorophenyl)-Anthranilic Acid  diffusion extracellular to periplasm (TLF_A_M1tex)
   N-(2-Hydroxymethyl-3-Chlorophenyl)-Anthranilic Acid [extracellular space] ⇌ N-(2-Hydroxymethyl-3-Chlorophenyl)-Anthranilic Acid [periplasm]

1066. Glucuronate transport in via proton symport N-(2-Hydroxymethyl-3-Chlorophenyl)-Anthranilic Acid, periplasmatic (TLF_A_M1t2pp)
   H+ [periplasm] + N-(2-Hydroxymethyl-3-Chlorophenyl)-Anthranilic Acid [periplasm] → H+ [cytosol] + N-(2-Hydroxymethyl-3-Chlorophenyl)-Anthranilic Acid [cytosol]

1067. N-(2-Hydroxymethyl-3-Chloro-4-Hydroxyphenyl)-Anthranilic Acid  diffusion extracellular to periplasm (TLF_A_M2tex)
   N-(2-Hydroxymethyl-3-Chloro-4-Hydroxyphenyl)-Anthranilic Acid [extracellular space] ⇌ N-(2-Hydroxymethyl-3-Chloro-4-Hydroxyphenyl)-Anthranilic Acid [periplasm]

1068. Glucuronate transport in via proton symport N-(2-Hydroxymethyl-3-Chloro-4-Hydroxyphenyl)-Anthranilic Acid, periplasmatic (TLF_A_M2t2pp)
   H+ [periplasm] + N-(2-Hydroxymethyl-3-Chloro-4-Hydroxyphenyl)-Anthranilic Acid [periplasm] → H+ [cytosol] + N-(2-Hydroxymethyl-3-Chloro-4-Hydroxyphenyl)-Anthranilic Acid [cytosol]

1069. N-(2-Formyl-3-Chlorophenyl) Anthranilic Acid  diffusion extracellular to periplasm (TLF_A_M3tex)
   N-(2-Formyl-3-Chlorophenyl) Anthranilic Acid [extracellular space] ⇌ N-(2-Formyl-3-Chlorophenyl) Anthranilic Acid [periplasm]

1070. Glucuronate transport in via proton symport N-(2-Formyl-3-Chlorophenyl) Anthranilic Acid, periplasmatic (TLF_A_M3t2pp)
   H+ [periplasm] + N-(2-Formyl-3-Chlorophenyl) Anthranilic Acid [periplasm] → H+ [cytosol] + N-(2-Formyl-3-Chlorophenyl) Anthranilic Acid [cytosol]

1071. Tolfenamic Acid M4A diffusion extracellular to periplasm (TLF_A_M4Atex)
   Tolfenamic Acid M4A [extracellular space] ⇌ Tolfenamic Acid M4A [periplasm]

1072. Glucuronate transport in via proton symport Tolfenamic Acid M4A, periplasmatic (TLF_A_M4At2pp)
   H+ [periplasm] + Tolfenamic Acid M4A [periplasm] → H+ [cytosol] + Tolfenamic Acid M4A [cytosol]

1073. N-(2-Methyl-3- Chloro-4-Hydroxyphenyl)-Anthranilic Acid  diffusion extracellular to periplasm (TLF_A_M4tex)
   N-(2-Methyl-3- Chloro-4-Hydroxyphenyl)-Anthranilic Acid [extracellular space] ⇌ N-(2-Methyl-3- Chloro-4-Hydroxyphenyl)-Anthranilic Acid [periplasm]

1074. Glucuronate transport in via proton symport N-(2-Methyl-3- Chloro-4-Hydroxyphenyl)-Anthranilic Acid, periplasmatic (TLF_A_M4t2pp)
   H+ [periplasm] + N-(2-Methyl-3- Chloro-4-Hydroxyphenyl)-Anthranilic Acid [periplasm] → H+ [cytosol] + N-(2-Methyl-3- Chloro-4-Hydroxyphenyl)-Anthranilic Acid [cytosol]

1075. Tolfenamic Acid M5A diffusion extracellular to periplasm (TLF_A_M5Atex)
   Tolfenamic Acid M5A [extracellular space] ⇌ Tolfenamic Acid M5A [periplasm]

1076. Glucuronate transport in via proton symport Tolfenamic Acid M5A, periplasmatic (TLF_A_M5At2pp)
   H+ [periplasm] + Tolfenamic Acid M5A [periplasm] → H+ [cytosol] + Tolfenamic Acid M5A [cytosol]

1077. Tolfenamic Acid M5B diffusion extracellular to periplasm (TLF_A_M5Btex)
   Tolfenamic Acid M5B [extracellular space] ⇌ Tolfenamic Acid M5B [periplasm]

1078. Glucuronate transport in via proton symport Tolfenamic Acid M5B, periplasmatic (TLF_A_M5Bt2pp)
   H+ [periplasm] + Tolfenamic Acid M5B [periplasm] → H+ [cytosol] + Tolfenamic Acid M5B [cytosol]

1079. N-(2-Methyl-3-Chloro-5-Hydroxyphenyl)-Anthranilic Acid  diffusion extracellular to periplasm (TLF_A_M5tex)
   N-(2-Methyl-3-Chloro-5-Hydroxyphenyl)-Anthranilic Acid [extracellular space] ⇌ N-(2-Methyl-3-Chloro-5-Hydroxyphenyl)-Anthranilic Acid [periplasm]

1080. Glucuronate transport in via proton symport N-(2-Methyl-3-Chloro-5-Hydroxyphenyl)-Anthranilic Acid, periplasmatic (TLF_A_M5t2pp)
   H+ [periplasm] + N-(2-Methyl-3-Chloro-5-Hydroxyphenyl)-Anthranilic Acid [periplasm] → H+ [cytosol] + N-(2-Methyl-3-Chloro-5-Hydroxyphenyl)-Anthranilic Acid [cytosol]

1081. beta-glucuronidase reaction product export N-(2-Methyl-3-Chloro-5-Hydroxyphenyl)-Anthranilic Acid, periplasmatic (TLF_A_M5tepp)
   N-(2-Methyl-3-Chloro-5-Hydroxyphenyl)-Anthranilic Acid [cytosol] → N-(2-Methyl-3-Chloro-5-Hydroxyphenyl)-Anthranilic Acid [periplasm]

1082. N-(2-Carboxy-3-Chlorophenyl)-Anthranilic Acid  diffusion extracellular to periplasm (TLF_A_M6tex)
   N-(2-Carboxy-3-Chlorophenyl)-Anthranilic Acid [extracellular space] ⇌ N-(2-Carboxy-3-Chlorophenyl)-Anthranilic Acid [periplasm]

1083. Glucuronate transport in via proton symport N-(2-Carboxy-3-Chlorophenyl)-Anthranilic Acid, periplasmatic (TLF_A_M6t2pp)
   H+ [periplasm] + N-(2-Carboxy-3-Chlorophenyl)-Anthranilic Acid [periplasm] → H+ [cytosol] + N-(2-Carboxy-3-Chlorophenyl)-Anthranilic Acid [cytosol]

1084. N-(2-Methyl-3-Chloro-4-Metoxyphenyl)-Anthranilic Acid  diffusion extracellular to periplasm (TLF_A_M9tex)
   N-(2-Methyl-3-Chloro-4-Metoxyphenyl)-Anthranilic Acid [extracellular space] ⇌ N-(2-Methyl-3-Chloro-4-Metoxyphenyl)-Anthranilic Acid [periplasm]

1085. Glucuronate transport in via proton symport N-(2-Methyl-3-Chloro-4-Metoxyphenyl)-Anthranilic Acid, periplasmatic (TLF_A_M9t2pp)
   H+ [periplasm] + N-(2-Methyl-3-Chloro-4-Metoxyphenyl)-Anthranilic Acid [periplasm] → H+ [cytosol] + N-(2-Methyl-3-Chloro-4-Metoxyphenyl)-Anthranilic Acid [cytosol]

1086. beta-glucuronidase reaction product export Tolfenamic Acid, periplasmatic (TLF_Atepp)
   Tolfenamic Acid [cytosol] → Tolfenamic Acid [periplasm]

1087. Tolfenamic Acid diffusion extracellular to periplasm (TLF_Atex)
   Tolfenamic Acid [extracellular space] ⇌ Tolfenamic Acid [periplasm]

1088. Telmisartan Glucuronide diffusion extracellular to periplasm (TLMS_GLCtex)
   Telmisartan Glucuronide [extracellular space] ⇌ Telmisartan Glucuronide [periplasm]

1089. Glucuronate transport in via proton symport Telmisartan Glucuronide, periplasmatic (TLMS_GLCt2pp)
   H+ [periplasm] + Telmisartan Glucuronide [periplasm] → H+ [cytosol] + Telmisartan Glucuronide [cytosol]

1090. beta-glucuronidase reaction product export Telmisartan, periplasmatic (TLMStepp)
   Telmisartan [cytosol] → Telmisartan [periplasm]

1091. Telmisartan diffusion extracellular to periplasm (TLMStex)
   Telmisartan [extracellular space] ⇌ Telmisartan [periplasm]

1092. beta-glucuronidase reaction product export thiomethyl-conjugate-acetaminophen, periplasmatic (TMACMPtepp)
   thiomethyl-conjugate-acetaminophen [cytosol] → thiomethyl-conjugate-acetaminophen [periplasm]

1093. thiomethyl-conjugate-acetaminophen diffusion extracellular to periplasm (TMACMPtex)
   thiomethyl-conjugate-acetaminophen [extracellular space] ⇌ thiomethyl-conjugate-acetaminophen [periplasm]

1094. Trimethylamine N-oxide diffusion extracellular to periplasm (TMAOtex)
   Trimethylamine N-oxide [extracellular space] ⇌ Trimethylamine N-oxide [periplasm]

1095. trimethylamine diffusion extracellular to periplasm (TMAtex)
   trimethylamine [extracellular space] ⇌ trimethylamine [periplasm]

1096. Tolcapone N-Acetyl Amino Glucuronide diffusion extracellular to periplasm (TOLCP_AC_GLCtex)
   Tolcapone N-Acetyl Amino Glucuronide [extracellular space] ⇌ Tolcapone N-Acetyl Amino Glucuronide [periplasm]

1097. Glucuronate transport in via proton symport Tolcapone N-Acetyl Amino Glucuronide, periplasmatic (TOLCP_AC_GLCt2pp)
   H+ [periplasm] + Tolcapone N-Acetyl Amino Glucuronide [periplasm] → H+ [cytosol] + Tolcapone N-Acetyl Amino Glucuronide [cytosol]

1098. beta-glucuronidase reaction product export Tolcapone N-Acetyl Amino Metabolite, periplasmatic (TOLCP_ACtepp)
   Tolcapone N-Acetyl Amino Metabolite [cytosol] → Tolcapone N-Acetyl Amino Metabolite [periplasm]

1099. Tolcapone N-Acetyl Amino Metabolite diffusion extracellular to periplasm (TOLCP_ACtex)
   Tolcapone N-Acetyl Amino Metabolite [extracellular space] ⇌ Tolcapone N-Acetyl Amino Metabolite [periplasm]

1100. Tolcapone Amine Glucuronide diffusion extracellular to periplasm (TOLCP_AM_GLCtex)
   Tolcapone Amine Glucuronide [extracellular space] ⇌ Tolcapone Amine Glucuronide [periplasm]

1101. Glucuronate transport in via proton symport Tolcapone Amine Glucuronide, periplasmatic (TOLCP_AM_GLCt2pp)
   H+ [periplasm] + Tolcapone Amine Glucuronide [periplasm] → H+ [cytosol] + Tolcapone Amine Glucuronide [cytosol]

1102. beta-glucuronidase reaction product export Tolcapone Amine Derivative, periplasmatic (TOLCP_AMtepp)
   Tolcapone Amine Derivative [cytosol] → Tolcapone Amine Derivative [periplasm]

1103. Tolcapone Amine Derivative diffusion extracellular to periplasm (TOLCP_AMtex)
   Tolcapone Amine Derivative [extracellular space] ⇌ Tolcapone Amine Derivative [periplasm]

1104. Tolcapone 3-Beta-D-Glucuronide diffusion extracellular to periplasm (TOLCP_GLCtex)
   Tolcapone 3-Beta-D-Glucuronide [extracellular space] ⇌ Tolcapone 3-Beta-D-Glucuronide [periplasm]

1105. Glucuronate transport in via proton symport Tolcapone 3-Beta-D-Glucuronide, periplasmatic (TOLCP_GLCt2pp)
   H+ [periplasm] + Tolcapone 3-Beta-D-Glucuronide [periplasm] → H+ [cytosol] + Tolcapone 3-Beta-D-Glucuronide [cytosol]

1106. beta-glucuronidase reaction product export Tolcapone?Ñ?è, periplasmatic (TOLCPtepp)
   Tolcapone [cytosol] → Tolcapone [periplasm]

1107. Tolcapone?Ñ?è diffusion extracellular to periplasm (TOLCPtex)
   Tolcapone [extracellular space] ⇌ Tolcapone [periplasm]

1108. beta-glucuronidase reaction product export Tempol Hydroxylamine, periplasmatic (TPNOHtepp)
   Tempol Hydroxylamine [cytosol] → Tempol Hydroxylamine [periplasm]

1109. Tempol Hydroxylamine diffusion extracellular to periplasm (TPNOHtex)
   Tempol Hydroxylamine [extracellular space] ⇌ Tempol Hydroxylamine [periplasm]

1110. Tempol 1-O-Glucuronide And 4-O-Glucoside diffusion extracellular to periplasm (TPNO_1GLC_4Gtex)
   Tempol 1-O-Glucuronide And 4-O-Glucoside [extracellular space] ⇌ Tempol 1-O-Glucuronide And 4-O-Glucoside [periplasm]

1111. Glucuronate transport in via proton symport Tempol 1-O-Glucuronide And 4-O-Glucoside, periplasmatic (TPNO_1GLC_4Gt2pp)
   H+ [periplasm] + Tempol 1-O-Glucuronide And 4-O-Glucoside [periplasm] → H+ [cytosol] + Tempol 1-O-Glucuronide And 4-O-Glucoside [cytosol]

1112. Tempol 4-O-Glucuronide diffusion extracellular to periplasm (TPNO_4GLCtex)
   Tempol 4-O-Glucuronide [extracellular space] ⇌ Tempol 4-O-Glucuronide [periplasm]

1113. Glucuronate transport in via proton symport Tempol 4-O-Glucuronide, periplasmatic (TPNO_4GLCt2pp)
   H+ [periplasm] + Tempol 4-O-Glucuronide [periplasm] → H+ [cytosol] + Tempol 4-O-Glucuronide [cytosol]

1114. beta-glucuronidase reaction product export Tempol 4-O-Glucoside, periplasmatic (TPNO_4Gtepp)
   Tempol 4-O-Glucoside [cytosol] → Tempol 4-O-Glucoside [periplasm]

1115. Tempol 4-O-Glucoside diffusion extracellular to periplasm (TPNO_4Gtex)
   Tempol 4-O-Glucoside [extracellular space] ⇌ Tempol 4-O-Glucoside [periplasm]

1116. Trehalose diffusion extracellular to periplasm (TREtex)
   Trehalose [extracellular space] ⇌ Trehalose [periplasm]

1117. trehalose transport via PEP:Pyr PTS, periplasmatic (TREptspp), EC 2.7.1.69
   Phosphoenolpyruvate [cytosol] + Trehalose [periplasm] → Pyruvate [cytosol] + alpha,alpha-Trehalose 6-phosphate [cytosol]

1118. L-tryptophan diffusion extracellular to periplasm (TRP_Ltex)
   L-tryptophan [extracellular space] ⇌ L-tryptophan [periplasm]

1119. L-tryptophan reversible transport via proton symport, periplasmatic (TRPt2rpp)
   H+ [periplasm] + L-tryptophan [periplasm] ⇌ H+ [cytosol] + L-tryptophan [cytosol]

1120. thiomethyl-sulphoxide-acetaminophen-glucuronide diffusion extracellular to periplasm (TSACMGLUCtex)
   thiomethyl-sulphoxide-acetaminophen-glucuronide [extracellular space] ⇌ thiomethyl-sulphoxide-acetaminophen-glucuronide [periplasm]

1121. Glucuronate transport in via proton symport thiomethyl-sulphoxide-acetaminophen-glucuronide, periplasmatic (TSACMGLUCt2pp)
   H+ [periplasm] + thiomethyl-sulphoxide-acetaminophen-glucuronide [periplasm] → H+ [cytosol] + thiomethyl-sulphoxide-acetaminophen-glucuronide [cytosol]

1122. thiosulfate(2-) diffusion extracellular to periplasm (TSULtex)
   thiosulfate(2-) [extracellular space] ⇌ thiosulfate(2-) [periplasm]

1123. thiosulfate transport via ABC system, periplasmatic (TSULabcpp), EC 3.6.3.25
   ATP [cytosol] + H2O [cytosol] + thiosulfate(2-) [periplasm] → ADP [cytosol] + H+ [cytosol] + phosphate [cytosol] + thiosulfate(2-) [cytosol]

1124. tetradecanoate (n-C14:0) diffusion extracellular to periplasm (TTDCAtex)
   tetradecanoate (n-C14:0) [extracellular space] ⇌ tetradecanoate (n-C14:0) [periplasm]

1125. Tetradecanoate transport via proton symport, periplasmatic (TTDCAt2pp)
   H+ [periplasm] + tetradecanoate (n-C14:0) [periplasm] → H+ [cytosol] + tetradecanoate (n-C14:0) [cytosol]

1126. L-tyrosine diffusion extracellular to periplasm (TYR_Ltex)
   L-tyrosine [extracellular space] ⇌ L-tyrosine [periplasm]

1127. L-tyrosine reversible transport via proton symport, periplasmatic (TYRt2rpp)
   H+ [periplasm] + L-tyrosine [periplasm] ⇌ H+ [cytosol] + L-tyrosine [cytosol]

1128. uracil diffusion extracellular to periplasm (URAtex)
   uracil [extracellular space] ⇌ uracil [periplasm]

1129. uracil transport in via proton symport, periplasmatic (URAt2pp)
   H+ [periplasm] + uracil [periplasm] → H+ [cytosol] + uracil [cytosol]

1130. Uridine diffusion extracellular to periplasm (URItex)
   Uridine [extracellular space] ⇌ Uridine [periplasm]

1131. Uridine Transport in via Proton Symport Reversible, periplasmatic (URIt2rpp)
   H+ [periplasm] + Uridine [periplasm] ⇌ H+ [cytosol] + Uridine [cytosol]

1132. Uridine Transport in via Sodium Symport, periplasmatic (URIt4pp)
   Sodium [periplasm] + Uridine [periplasm] → Sodium [cytosol] + Uridine [cytosol]

1133. L-valine diffusion extracellular to periplasm (VAL_Ltex)
   L-valine [extracellular space] ⇌ L-valine [periplasm]

1134. L-valine transport via ABC system, periplasmatic (VALabcpp)
   ATP [cytosol] + H2O [cytosol] + L-valine [periplasm] → ADP [cytosol] + H+ [cytosol] + phosphate [cytosol] + L-valine [cytosol]

1135. L-valine reversible transport via proton symport, periplasmatic (VALt2rpp)
   H+ [periplasm] + L-valine [periplasm] ⇌ H+ [cytosol] + L-valine [cytosol]

1136. Xanthine diffusion extracellular to periplasm (XANtex)
   Xanthine [extracellular space] ⇌ Xanthine [periplasm]

1137. xanthine transport in via proton symport, periplasmatic (XANt2pp)
   H+ [periplasm] + Xanthine [periplasm] → H+ [cytosol] + Xanthine [cytosol]

1138. aldehydo-D-xylose diffusion extracellular to periplasm (XYL_Dtex)
   aldehydo-D-xylose [extracellular space] ⇌ aldehydo-D-xylose [periplasm]

1139. D-xylose transport via ABC system, periplasmatic (XYLabcpp)
   ATP [cytosol] + H2O [cytosol] + aldehydo-D-xylose [periplasm] → ADP [cytosol] + H+ [cytosol] + phosphate [cytosol] + aldehydo-D-xylose [cytosol]

1140. D-Xylose Reversible Transport, periplasmatic (XYLtpp)
   aldehydo-D-xylose [periplasm] ⇌ aldehydo-D-xylose [cytosol]

1141. Zinc diffusion extracellular to periplasm (ZN2tex)
   Zinc [extracellular space] ⇌ Zinc [periplasm]

1142. zinc transport via ABC system, periplasmatic (ZNabcpp), EC 3.6.3.5
   ATP [cytosol] + H2O [cytosol] + Zinc [periplasm] → ADP [cytosol] + H+ [cytosol] + phosphate [cytosol] + Zinc [cytosol]